One subsystem of AGORA2 Staphylococcus aureus M0375, a genome-scale metabolic model of Staphylococcus aureus M0375, version 2.01: 13 reactions and 16 genes.

reaction | equation | compartment | EC | gene rule | PMID
N-Acetylneuraminate lyase | N-acetylneuraminate → N-acetyl-D-mannosamine + Pyruvate | cytosol | 4.1.3.3 | UI5_RS08300 | -
N-Acetyl-D-Mannosamine Kinase | N-acetyl-D-mannosamine + ATP → N-acetyl-D-mannosamine 6-phosphate(2-) + ADP + proton | cytosol | 2.7.1.60 | UI5_RS08305 | -
N-acetylmannosamine 6-phosphate epimerase | N-acetyl-D-mannosamine 6-phosphate(2-) ⇌ N-acetyl-D-glucosamine 6-phosphate(2-) | cytosol | 5.1.3.9 | UI5_RS08315 | -
N-Acetylglucosamine-6-Phosphate Deacetylase | N-acetyl-D-glucosamine 6-phosphate(2-) + Water → Acetate + D-Glucosamine 6-phosphate | cytosol | 3.5.1.25 | UI5_RS11315 | -
Glucosamine-6-Phosphate Deaminase | D-Glucosamine 6-phosphate + Water → D-Fructose 6-phosphate + Ammonium | cytosol | 3.5.99.6 | UI5_RS10670 | -
Glutamine-Fructose-6-Phosphate Transaminase | D-Fructose 6-phosphate + L-glutamine → D-Glucosamine 6-phosphate + L-glutamate | cytosol | 2.6.1.16 | 1158528.3.2722.peg | -
UDP-N-acetyl-D-glucosamine 2-epimerase (Hydrolysis) | Water + UDP-N-acetyl-alpha-D-glucosamine(2-) ⇌ N-acetyl-D-mannosamine + proton + UDP | cytosol | 3.2.1.183, 5.1.3.14, 5.1.3.7 | UI5_RS07525 or UI5_RS09890 or UI5_RS07570 | -
UDP-N-Acetylglucosamine Diphosphorylase | N-Acetyl-D-glucosamine 1-phosphate + proton + UTP → Diphosphate + UDP-N-acetyl-alpha-D-glucosamine(2-) | cytosol | 2.7.7.23 | 1158528.3.1002_5_4.peg | -
UDP-N-acetylglucosamine 2-epimerase | UDP-N-acetyl-alpha-D-glucosamine(2-) ⇌ UDP-N-acetyl-D-mannosamine | cytosol | 5.1.3.14 | UI5_RS09890 or UI5_RS07570 or UI5_RS07525 | -
beta-1,4-N-acetylmannosaminyltransferase | UDP-N-acetyl-D-mannosamine + Undecaprenyl diphospho N-acetyl-glucosamine ⇌ N-Acetyl-beta-D-mannosaminyl-1,4-N-acetyl-D- glucosaminyldiphosphoundecaprenol + proton + UDP | cytosol | 2.4.1.187 | UI5_RS10990 | -
UDP-N-acetyl-D-mannosamine oxidoreductase | Water + 2 Nicotinamide adenine dinucleotide + UDP-N-acetyl-D-mannosamine → 3 proton + 2 Nicotinamide adenine dinucleotide - reduced + UDP-N-acetyl-D-mannosaminouronate | cytosol | 1.1.1.336 | UI5_RS07565 | -
UDP-N-Acetylglucosamine 4-Epimerase | UDP-N-acetyl-alpha-D-glucosamine(2-) ⇌ UDP-N-acetyl-D-galactosamine(2-) | cytosol | 5.1.3.7 | UI5_RS07560 or UI5_RS07385 | -
UDP-N-acetylglucosamine 1-carboxyvinyltransferase (EC 2.5.1.7) | Phosphoenolpyruvate + UDP-N-acetyl-alpha-D-glucosamine(2-) ⇌ hydrogenphosphate + UDP-N-acetyl-3-O-(1-carboxyvinyl)-D-glucosamine | cytosol | 2.5.1.7 | UI5_RS09835 or UI5_RS09955 | -

Subsystem: Aminosugar metabolism